Gut microbiome atlas model msp_0457: Galactose metabolism
Organism: Faecalibacterium prausnitzii 9 (metagenomic species pangenome msp_0457)
21 reactions.
The model file names no subsystems; reactions are grouped by the subsystem or pathway that their identifiers have in BiGG, VMH, KEGG or MetaCyc, so a group may be only a fragment of its pathway.

- UDP-glucose ⇌ UDP-galactose in the cytosol. UDPglucose 4-epimerase (EC 5.1.3.2), no gene assigned.
- UDP-galactose ⇌ UDP-D-galacto-1,4-furanose in the cytosol. UDP-D-galactopyranose furanomutase (EC 5.4.99.9), no gene assigned.
- UDP-glucose + D-Galactose 1-phosphate ⇌ UDP-galactose + Glucose-1-phosphate in the cytosol. UDPglucose:alpha-D-galactose-1-phosphate uridylyltransferase (EC 2.7.7.12), no gene assigned.
- H2O + Galactosylglycerol → Glycerol + Galactose in the cytosol. Galactosylglycerol galactohydrolase (EC 3.2.1.22), no gene assigned.
- ATP + Galactose → ADP + D-Galactose 1-phosphate in the cytosol. ATP:D-galactose 1-phosphotransferase (EC 2.7.1.6), no gene assigned.
- H2O + Galactinol → Galactose + L-Inositol in the cytosol. 1-alpha-D-Galactosyl-myo-inositol galactohydrolase (EC 3.2.1.22), no gene assigned.
- H2O + Epimelibiose → Galactose + D-Mannose in the cytosol. Epimelibiose galactohydrolase (EC 3.2.1.22), no gene assigned.
- H2O + Melibiitol → Galactose + Sorbitol in the cytosol. Melibiitol galactohydrolase (EC 3.2.1.22), no gene assigned.
- D-Galactonate → H2O + 2-Dehydro-3-deoxy-D-galactonate in the cytosol. D-Galactonate hydro-lyase (EC 4.2.1.6), no gene assigned.
- 6-Phospho-D-galactose ⇌ D-Tagatose 6-phosphate in the cytosol. D-Galactose 6-phosphate ketol-isomerase (EC 5.3.1.26), no gene assigned.
- ATP + D-Tagatose 6-phosphate → ADP + D-Tagatose 1,6-biphosphate in the cytosol. ATP:D-tagatose-6-phosphate 1-phosphotransferase (EC 2.7.1.11, 2.7.1.144, 2.7.1.145, 2.7.1.56), no gene assigned.
- ITP + D-Tagatose 6-phosphate ⇌ IDP + D-Tagatose 1,6-biphosphate in the cytosol. ITP:D-Tagatose 6-phosphate 1-phosphotransferase (EC 2.7.1.11), no gene assigned.
- CTP + D-Tagatose 6-phosphate → CDP + D-Tagatose 1,6-biphosphate in the cytosol. CTP:D-Tagatose 6-phosphate 1-phosphotransferase (EC 2.7.1.11), no gene assigned.
- UTP + D-Tagatose 6-phosphate → UDP + D-Tagatose 1,6-biphosphate in the cytosol. UTP:D-Tagatose 6-phosphate 1-phosphotransferase (EC 2.7.1.11), no gene assigned.
- H2O + Stachyose → Galactose + Melitose in the cytosol. a-galactosidase (stachyose) (EC 3.2.1.22), no gene assigned.
- H2O + Melitose → Sucrose + Galactose in the cytosol. Raffinose galactohydrolase (EC 3.2.1.22), no gene assigned.
- H2O + Sucrose → D-Glucose + D-Fructose in the cytosol. alpha-D-Glucoside glucohydrolase (EC 3.2.1.20, 3.2.1.26, 3.2.1.48), no gene assigned.
- H2O + Melitose → D-Fructose + Melibiose in the cytosol. Raffinose fructohydrolase (EC 3.2.1.26), no gene assigned.
- H2O + Melibiose → D-Glucose + Galactose in the cytosol. alpha-D-Glucoside glucohydrolase (EC 3.2.1.20, 3.2.1.22), no gene assigned.
- H2O + Stachyose → D-Fructose + Manninotriose in the cytosol. Stachyose fructohydrolase (EC 3.2.1.26), no gene assigned.
- H2O + Manninotriose → Galactose + Melibiose in the cytosol. rxn03838 (EC 3.2.1.22), no gene assigned.